Benzoate degradation in Alistipes shahii (metagenomic species pangenome msp_0196)
Subsystem of Gut microbiome atlas model msp_0196, a genome-scale metabolic model of Alistipes shahii (metagenomic species pangenome msp_0196). It holds 6 reactions.
The model file names no subsystems; reactions are grouped by the subsystem or pathway that their identifiers have in BiGG, VMH, KEGG or MetaCyc, so a group may be only a fragment of its pathway.

1. 4-Hydroxy-4-carboxymethyl-2-oxoglutarate pyruvate-lyase, EC 4.1.3.17
   4-Carboxy-4-hydroxy-2-oxoadipate → Pyruvate + Oxaloacetate  (cytosol)

2. 4-Hydroxy-4-methyl-2-oxoglutarate pyruvate-lyase, EC 4.1.3.17
   2 Pyruvate → Parapyruvate  (cytosol)

3. 4-Carboxymuconolactone carboxy-lyase, EC 4.1.1.44
   H+ + 4-Carboxymuconolactone ⇌ CO2 + 3-oxoadipate-enol-lactone  (cytosol)

4. 4-Carboxymethylbut-3-en-4-olide enol-lactonohydrolase, EC 3.1.1.24
   H2O + 3-oxoadipate-enol-lactone → H+ + 3-Oxoadipate  (cytosol)

5. 2-Hydroxy-2-hydropyrone-4,6-dicarboxylate:NAD+ 6-oxidoreductase, EC 1.2.1.45
   NAD + 2-Hydroxy-2-hydropyrone-4,6-dicarboxylate → NADH + H+ + 2-Pyrone-4,6-dicarboxylate  (cytosol)

6. 2-Hydroxy-2-hydropyrone-4,6-dicarboxylate:NADP+ 6-oxidoreductase, EC 1.2.1.45
   NADP + 2-Hydroxy-2-hydropyrone-4,6-dicarboxylate ⇌ NADPH + H+ + 2-Pyrone-4,6-dicarboxylate  (cytosol)